Serinicoccus-marinus (paromita98/RECONSTRUCTION-OF-GENOME-SCALE-METABOLIC-MODEL): pentachlorophenol degradation
Organism: Serinicoccus marinus
4 reactions and 5 genes.

1. 3-oxoadipate:NAD+ oxidoreductase (rxn02141_c0), EC 1.3.1.32
   H+ + NADH + Maleylacetate => NAD + 3-Oxoadipate  (cytosol)
   Genes: NZ_CP043808_1_1169361_1170830 or NZ_CP043808_1_118565_117198 or NZ_CP043808_1_1233613_1234986 or NZ_CP043808_1_1243233_1244681

2. 3-oxoadipate:NADP+ oxidoreductase (rxn02142_c0), EC 1.3.1.32
   H+ + NADPH + Maleylacetate => NADP + 3-Oxoadipate  (cytosol)
   Genes: NZ_CP043808_1_1169361_1170830 or NZ_CP043808_1_118565_117198 or NZ_CP043808_1_1233613_1234986 or NZ_CP043808_1_1243233_1244681

3. rxn03702 (rxn03702_c0), EC 1.8.5.7
   2 GSH + Tetrachlorohydroquinone <=> H+ + Oxidized glutathione + Cl- + 2,3,6-Trichlorohydroquinone  (cytosol)
   Genes: NZ_CP043808_1_1105992_1106894

4. maleylacetate reductase (rxn16086_c0), EC 1.3.1.32
   H+ + NADH + 5-Methylmaleylacetate => NAD + 2-Methyl-3-oxoadipate  (cytosol)
   Genes: NZ_CP043808_1_1169361_1170830 or NZ_CP043808_1_118565_117198 or NZ_CP043808_1_1233613_1234986 or NZ_CP043808_1_1243233_1244681